filtered-Reactions.tbl (DriesClose/Validation-PaRMMoSaHN): NAD de novo biosynthesis III
Organism: an organism or community that the file does not name
3 reactions and 2 genes.

reaction | equation | compartment | EC | gene rule | PMID
rxn00105_c0: ATP:nicotinamide-nucleotide adenylyltransferase | ATP + Nicotinamide ribonucleotide <=> PPi + NAD | cytosol | 2.7.7.18 | KDHFCO_07675 | -
rxn02155_c0: ATP:nicotinamide-nucleotide adenylyltransferase | ATP + Nicotinate ribonucleotide <=> PPi + Deamido-NAD | cytosol | 2.7.7.18 | KDHFCO_07675 | -
rxn00138_c0: deamido-NAD+:ammonia ligase (AMP-forming) | ATP + NH3 + Deamido-NAD => PPi + 2 H+ + NAD + AMP | cytosol | 6.3.1.5 | KDHFCO_07655 | -